Pathway: O-Antigen nucleotide sugar biosynthesis - Francisella tularensis subsp. holarctica LVS
KEGG pathway ftl00541
Organism: Francisella tularensis subsp. holarctica LVS (Prokaryotes > Bacteria > other Gammaproteobacteria > Francisella)
Derived from the reference map by orthology, which does not show that the pathway is active here.
Class: Metabolism > Glycan biosynthesis and metabolism

The O-antigen is a repetitive glycan polymer with a repeat unit of two to six sugar residues, and comprises the outermost and immunogenic domain of the lipopolysaccharide (map00540). Most of the sugar residues are derived from nucleotide sugars and the genes for their biosynthesis seem to be well conserved among Gram-negative bacterial species. They include UDP-sugars synthesized from Glc-1P via UDP-Glc or from GlcNAc-1P via UDP-GlcNAc, GDP-sugars synthesized from Fru-6P via GDP-Man, and dTDP-sugars and CDP-sugars synthesized from Glc-1P via dTDP-Glc and CDP-Glc, respectively. CMP-sugars are also synthesized from UDP-GlcNAc. The O-antigen nucleotide sugar biosynthesis genes often form gene clusters with glycosyltransferase genes and other processing genes such as for translocation and polymerization.

UDP-GalNAcA biosynthesis, UDP-GlcNAc => UDP-GalNAcA (module M01036, complete in this genome)
Step 1: UDP-N-acetyl-alpha-D-glucosamine => UDP-N-acetyl-2-amino-2-deoxy-D-glucuronate. UDP-N-acetyl-alpha-D-glucosamine + 2 NAD+ + H2O <=> UDP-N-acetyl-2-amino-2-deoxy-D-glucuronate + 2 NADH + 2 H+ (R00421, EC 1.1.1.136). Catalysed by UDP-N-acetyl-D-glucosamine/UDP-N-acetyl-D-galactosamine dehydrogenase: FTL_0596.
Step 2: UDP-N-acetyl-2-amino-2-deoxy-D-glucuronate <=> UDP-N-acetyl-D-galactosaminuronic acid (R08706, EC 5.1.3.45). Catalysed by UDP-N-acetylglucosamine/UDP-N-acetyl-alpha-D-glucosaminouronate 4-epimerase: FTL_0597.
Step 3: From the substrate of step 1: UDP-N-acetyl-alpha-D-glucosamine <=> UDP-N-acetyl-D-galactosamine (R00418, EC 5.1.3.7). Catalysed by UDP-N-acetylglucosamine/UDP-N-acetyl-alpha-D-glucosaminouronate 4-epimerase: FTL_0597.
Step 4: UDP-N-acetyl-D-galactosamine => UDP-N-acetyl-D-galactosaminuronic acid. UDP-N-acetyl-D-galactosamine + 2 NAD+ + H2O <=> UDP-N-acetyl-D-galactosaminuronic acid + 2 NADH + 2 H+ (R06894, EC 1.1.1.-). Catalysed by UDP-N-acetyl-D-glucosamine/UDP-N-acetyl-D-galactosamine dehydrogenase: FTL_0596.

dTDP-L-Rha biosynthesis, Glc-1P => dTDP-L-Rha (module M00793, partly present)
Step 1: D-Glucose 1-phosphate => dTDP-glucose. dTTP + D-Glucose 1-phosphate <=> Diphosphate + dTDP-glucose (R02328, EC 2.7.7.24). Catalysed by glucose-1-phosphate thymidylyltransferase: FTL_0605.
Step 2: dTDP-glucose => dTDP-4-oxo-6-deoxy-D-glucose. dTDP-glucose <=> dTDP-4-oxo-6-deoxy-D-glucose + H2O (R06513, EC 4.2.1.46). Catalysed by dTDP-glucose 4,6-dehydratase: FTL_0606.
Step 3: dTDP-4-oxo-6-deoxy-D-glucose => dTDP-4-dehydro-beta-L-rhamnose. Reaction R06514. No gene is listed for this step.
Step 4: dTDP-4-dehydro-beta-L-rhamnose => dTDP-L-rhamnose. Reaction R02777. No gene is listed for this step.

Further reactions
- UDP-N-acetyl-alpha-D-glucosamine => UDP-2-acetamido-4-dehydro-2,6-dideoxyglucose. UDP-N-acetyl-alpha-D-glucosamine <=> UDP-2-acetamido-4-dehydro-2,6-dideoxyglucose + H2O (R10266, EC 4.2.1.135). Catalysed by UDP-N-acetylglucosamine 4,6-dehydratase: FTL_0592.
- D-Mannose 1-phosphate <=> GDP-mannose. GTP + D-Mannose 1-phosphate <=> Diphosphate + GDP-mannose (R00885, EC 2.7.7.13). Catalysed by mannose-1-phosphate guanylyltransferase: FTL_0608.
- D-Glucose 1-phosphate <=> UDP-glucose. UTP + D-Glucose 1-phosphate <=> Diphosphate + UDP-glucose (R00289, EC 2.7.7.9). Catalysed by UTP--glucose-1-phosphate uridylyltransferase: FTL_1357.
- N-Acetyl-alpha-D-glucosamine 1-phosphate => UDP-N-acetyl-alpha-D-glucosamine. UTP + N-Acetyl-alpha-D-glucosamine 1-phosphate <=> Diphosphate + UDP-N-acetyl-alpha-D-glucosamine (R00416, EC 2.7.7.23). Catalysed by bifunctional UDP-N-acetylglucosamine pyrophosphorylase / glucosamine-1-phosphate N-acetyltransferase: FTL_0453.

Other genes on the map
- FTL_1430: UDP-glucose 4-epimerase [K01784; EC 5.1.3.2]
- FTL_0383: Mannose-6-phosphate isomerase, fragment [K01809; EC 5.3.1.8]
- FTL_0609: Phosphomannomutase [K01840; EC 5.4.2.8]

Compounds on the reference map, across all species
UDP-glucose; UDP-N-acetyl-alpha-D-glucosamine; UDP-alpha-D-galactose; D-Fructose 6-phosphate; GDP-mannose; D-Glucose 1-phosphate; CMP-N-acetylneuraminate; UDP-glucuronate; UDP-N-acetyl-D-galactosamine; N-Acetylneuraminate; D-Mannose 6-phosphate; GDP-L-fucose; CDP-glucose; UDP-D-galacturonate; D-Mannose 1-phosphate; N-Acetyl-D-mannosamine; dTDP-4-dehydro-beta-L-rhamnose; dTDP-glucose; UDP-N-acetyl-D-mannosamine; CDP-4-dehydro-6-deoxy-D-glucose; GDP-4-dehydro-6-deoxy-D-mannose; CDP-abequose; UDP-L-iduronate; GDP-6-deoxy-D-talose; GDP-6-deoxy-D-mannose; dTDP-6-deoxy-beta-L-talose; dTDP-L-rhamnose; CDP-3,6-dideoxy-D-glucose; CDP-3,6-dideoxy-D-mannose; UDP-alpha-D-galactofuranose; dTDP-4-amino-4,6-dideoxy-D-glucose; CDP-4-dehydro-3,6-dideoxy-D-glucose; dTDP-4-amino-4,6-dideoxy-D-galactose; N-Acetyl-alpha-D-glucosamine 1-phosphate; UDP-N-acetyl-2-amino-2-deoxy-D-glucuronate; UDP-2-acetamido-4-dehydro-2,6-dideoxyglucose; UDP-2-acetamido-4-amino-2,4,6-trideoxy-alpha-D-glucose; dTDP-4-acetamido-4,6-dideoxy-D-glucose; UDP-N-acetyl-D-mannosaminouronate; dTDP-D-fucose; dTDP-4-oxo-6-deoxy-D-glucose; dTDP-3-oxo-6-deoxy-D-glucose; dTDP-3-amino-3,6-dideoxy-D-glucose; UDP-N-acetyl-D-galactosaminuronic acid; CDP-4-dehydro-3,6-dideoxy-D-glucose epimer; CDP-ascarylose; UDP-2,3-diacetamido-2,3-dideoxy-alpha-D-glucuronate; UDP-2,3-diacetamido-2,3-dideoxy-alpha-D-mannuronate; UDP-2-acetamido-2,6-dideoxy-beta-L-arabino-hexos-4-ulose; dTDP-3-amino-3,6-dideoxy-alpha-D-galactopyranose; dTDP-3-dehydro-6-deoxy-alpha-D-galactopyranose; UDP-4-amino-4,6-dideoxy-N-acetyl-beta-L-altrosamine; UDP-2,4-bis(acetamido)-2,4,6-trideoxy-beta-L-altropyranose; 2,4-Bis(acetamido)-2,4,6-trideoxy-beta-L-altropyranose; Pseudaminic acid; CMP-pseudaminic acid; dTDP-3-acetamido-3,6-dideoxy-alpha-D-galactopyranose; UDP-2-acetamido-3-amino-2,3-dideoxy-alpha-D-glucuronate; UDP-2-acetamido-2-deoxy-alpha-D-ribo-hex-3-uluronate; dTDP-4-acetamido-4,6-dideoxy-alpha-D-galactose; GDP-4-dehydro-3,6-dideoxy-alpha-D-mannose; GDP-beta-L-colitose; GDP-4-amino-4,6-dideoxy-alpha-D-mannose; GDP-4-acetamido-4,6-dideoxy-alpha-D-mannose; dTDP-alpha-D-fucofuranose; UDP-2-acetamido-2,6-dideoxy-beta-L-talose; UDP-2-acetamido-2,6-dideoxy-beta-L-lyxo-4-hexulose; UDP-N-acetyl-beta-L-fucosamine; UDP-2-acetamido-2-deoxy-alpha-D-galacturonamide; UDP-2,3-dideoxy-2-acetamido-3-acetamidino-alpha-D-mannuronic acid; UDP-2-acetamido-4-(D-alanylamino)-2,4,6-trideoxy-alpha-D-glucopyranose; UDP-2-acetamido-4-(D-alanylamino)-2,4,6-trideoxy-alpha-D-mannopyranose; 2-Acetamido-4-(D-alanylamino)-2,4,6-trideoxy-D-mannopyranose; 5-N-Acetyl-7-N-(D-alanyl)-legionaminic acid; CMP-5-N-acetyl-7-N-(D-alanyl)-legionaminic acid; UDP-2,4-diacetamido-2,4,6-trideoxy-beta-L-idose; UDP-2,4-diacetamido-2,4,6-trideoxy-beta-L-gulose; 2,4-Diacetamido-2,4,6-trideoxy-beta-L-gulose; 5,7-Diacetamido-3,5,7,9-tetradeoxy-L-glycero-D-galacto-non-2-ulosonic acid; CMP-5,7-diacetamido-3,5,7,9-tetradeoxy-L-glycero-D-galacto-non-2-ulosonic acid; dTDP-3-acetamido-3,6-dideoxy-alpha-D-glucose; UDP-2-acetamido-2,6-dideoxy-beta-L-mannose; UDP-2-acetamido-2,6-dideoxy-beta-L-glucose; UDP-2-acetamido-2,6-dideoxy-alpha-D-galactose; UDP-2-acetamido-2,6-dideoxy-alpha-D-glucose; UDP-2,6-dideoxy-2-acetamidino-beta-L-galactose; UDP-4-amino-4,6-dideoxy-N-acetyl-beta-L-idosamine; GDP-N-formyl-alpha-D-perosamine; UDP-2-acetamido-4-amino-2,4,6-trideoxy-D-galactose; UDP-2-acetamido-2-deoxy-L-altruronic acid

Modules complete in this genome
- CMP-KDO biosynthesis, ribulose-5P => CMP-KDO (M00063)
- UDP-GalNAcA biosynthesis, UDP-GlcNAc => UDP-GalNAcA (M01036)

Related pathways
- Amino sugar and nucleotide sugar metabolism
